De Novo Triacylglycerol Biosynthesis TG(16:0/22:5(4Z,7Z,10Z,13Z,16Z)/20:0) (SMP0152054)

Organism: Bos taurus
Category: Metabolite Pathway / Metabolic
Propagated by homology from SMP0018072

Reactions among these elements:
1. Dihydroxyacetone phosphate + NADH => Glycerol 3-phosphate + NAD; catalysed by Glycerol-3-phosphate dehydrogenase [NAD(+)], cytoplasmic (GPD1)
2. LysoPA(16:0/0:0) + Osbondoyl-CoA => Coenzyme A + PA(16:0/22:5(4Z,7Z,10Z,13Z,16Z)); catalysed by 1-Acyl-sn-glycerol-3-phosphate acyltransferase (AGPAT1)
3. PA(16:0/22:5(4Z,7Z,10Z,13Z,16Z)) + Water => DG(16:0/22:5(4Z,7Z,10Z,13Z,16Z)/0:0) + Phosphate; catalysed by Phosphatidate phosphatase
4. DG(16:0/22:5(4Z,7Z,10Z,13Z,16Z)/0:0) + Eicosanoyl-CoA => TG(16:0/22:5(4Z,7Z,10Z,13Z,16Z)/20:0) + Coenzyme A; catalysed by Diacylglycerol O-acyltransferase

Proteins:
Glycerol-3-phosphate dehydrogenase [NAD(+)], cytoplasmic (GPD1, Q5EA88)

Metabolites:
Coenzyme A; DG(16:0/22:5(4Z,7Z,10Z,13Z,16Z)/0:0); Dihydroxyacetone phosphate; Eicosanoyl-CoA; Glycerol 3-phosphate; Hydrogen Ion; LysoPA(16:0/0:0); NAD; NADH; Osbondoyl-CoA; PA(16:0/22:5(4Z,7Z,10Z,13Z,16Z)); Phosphate; TG(16:0/22:5(4Z,7Z,10Z,13Z,16Z)/20:0); Water

Summary:
A triglyceride (TG, triacylglycerol, TAG, or triacylglyceride) is an ester derived from glycerol and three fatty acids. Triglycerides are the main constituents of body fat in humans and other animals, as well as vegetable fat. They are also present in the blood to enable the bidirectional transference of adipose fat and blood glucose from the liver, and are a major component of human skin oils. (Wikipedia) De novo biosynthesis of triglycerides is also known as the phosphatidic acid pathway, and it is mainly associated with the liver and adipose tissue. All membrane-localized enzymes are coloured dark green in the image. First, dihydroxyacetone phosphate (or glycerone phosphate) from glycolysis is used by the cytosolic enzyme glycerol-3-phosphate dehydrogenase [NAD(+)] to synthesize sn-glycerol 3-phosphate. Second, the mitochondrial outer membrane enzyme glycerol-3-phosphate acyltransferase esterifies an acyl-group to the sn-1 position of sn-glycerol 3-phosphate to form 1-acyl-sn-glycerol 3-phosphate (lysophosphatidic acid or LPA). The next three steps are localized to the endoplasmic reticulum membrane. The enzyme 1-acyl-sn-glycerol-3-phosphate acyltransferase converts LPA into phosphatidic acid (1,2-diacyl-sn-glycerol 3-phosphate) by esterifying an acyl-group to the sn-2 position of the glycerol backbone. Next, magnesium-dependent phosphatidate phosphatase catalyzes the conversion of phosphatidic acid into diacylglycerol. Last, the enzyme diacylglycerol O-acyltransferase synthesizes triacylglycerol from diacylglycerol and a fatty acyl-CoA.

References:
PMID 16305752, PMID 16276094, PMID 11860120, PMID 19393038, PMID 11827942, PMID 12077321